Folate Metabolism in an organism or community that the file does not name
Subsystem of ModelinRefCondition_C04051 (SystemsBioinformatics/cbmpy), a genome-scale metabolic model of an organism or community that the file does not name. It holds 12 reactions.
The model file names no subsystems; reactions are grouped by the subsystem or pathway that their identifiers have in BiGG, VMH, KEGG or MetaCyc, so a group may be only a fragment of its pathway.

1. 2-amino-4-hydroxy-6-hydroxymethyldihydropteridine diphosphokinase
   ATP + 2-Amino-4-hydroxy-6-hydroxymethyl-7,8-dihydropteridine => H+ + AMP + 2-Amino-4-hydroxy-6-hydroxymethyl-7,8-dihydropteridine diphosphate  (cytosol)

2. dihydropteroate synthase, EC 2.5.1.15
   2-Amino-4-hydroxy-6-hydroxymethyl-7,8-dihydropteridine diphosphate + 4-Aminobenzoate => Diphosphate + Dihydropteroate  (cytosol)

3. aminomethyltransferase
   H+ + 5-Formyltetrahydrofolate <=> H2O + 5,10-Methenyltetrahydrofolate  (cytosol)

4. methenyltetrahydrofolate cyclohydrolase, EC 1.5.1.15, 3.5.4.9
   H2O + 5,10-Methenyltetrahydrofolate <=> H+ + 10-Formyltetrahydrofolate  (cytosol)

5. formyltetrahydrofolate deformylase, EC 3.5.1.10
   H2O + 10-Formyltetrahydrofolate => H+ + 5,6,7,8-Tetrahydrofolate + Formate  (cytosol)

6. formate-tetrahydrofolate ligase, EC 6.3.4.3
   ATP + 5,6,7,8-Tetrahydrofolate + Formate => ADP + Phosphate + 10-Formyltetrahydrofolate  (cytosol)

7. Glycine Cleavage System, EC 1.4.4.2, 1.8.1.4, 2.1.2.10
   Nicotinamide adenine dinucleotide + 5,6,7,8-Tetrahydrofolate + Glycine => Nicotinamide adenine dinucleotide - reduced + CO2 + Ammonium + 5,10-Methylenetetrahydrofolate  (cytosol)

8. 5,10-methylenetetrahydrofolate reductase (NADH), EC 1.5.1.20
   2 H+ + Nicotinamide adenine dinucleotide - reduced + 5,10-Methylenetetrahydrofolate => Nicotinamide adenine dinucleotide + 5-Methyltetrahydrofolate  (cytosol)

9. methylenetetrahydrofolate dehydrogenase (NADP), EC 1.5.1.5
   Nicotinamide adenine dinucleotide phosphate + 5,10-Methylenetetrahydrofolate => Nicotinamide adenine dinucleotide phosphate - reduced + 5,10-Methenyltetrahydrofolate  (cytosol)

10. methylenetetrahydrofolate dehydrogenase (NAD), EC 1.5.1.15
   Nicotinamide adenine dinucleotide + 5,10-Methylenetetrahydrofolate => Nicotinamide adenine dinucleotide - reduced + 5,10-Methenyltetrahydrofolate  (cytosol)

11. Tetrahydrofolate_L-glutamate gamma-ligase (ADP-forming), EC 6.3.2.17
   ATP + L-Glutamate + 5,6,7,8-Tetrahydrofolate <=> ADP + H+ + Phosphate + Tetrahydrofolyl-[Glu](2)  (cytosol)

12. Glycolaldehyde dehydrogenase, EC 1.2.1.21
   Nicotinamide adenine dinucleotide + H2O + Glycolaldehyde => 2 H+ + Nicotinamide adenine dinucleotide - reduced + Glycolate  (cytosol)